mitoMAP (StochasticBiology/MROs), a genome-scale metabolic model of Mus musculus: subsystems with one or two reactions

Objective Function - ATP
1. OF ATP mitoMap Maximum ATP production (ATP hydrolysis) (OF_ATP_mitoMap)
   H2O + ATP → ADP + Orthophosphate + H + Biomass  (cytosol)

Objective Function - Heme
1. OF HEME mitoMap Maximum Heme production (OF_HEME_mitoMap)
   Heme → Biomass  (mitochondrion)

Objective Function - Lipid synthesis
1. OF LIPID mitoMap Maximum lipid synthesis (Mito Inner Membrane) (OF_LIPID_mitoMap)
   0.4 Phosphatidylcholine + 0.34 Phosphatidylethanolamine + 0.3 Phosphatidylserine + 0.18 Cardiolipin → Biomass  (mitochondrion)

Objective Function - Protein Synthesis
1. OF PROTEIN mitoMap Maxmium production of amino acids for protein synthesis (OF_PROTEIN_mitoMap)
   0.19 L-Histidine + 0.43 L-Isoleucine + 0.82 L-Leucine + 0.89 L-Lysine + 0.23 L-Methionine + 0.39 L-Phenylalanine + 0.47 L-Threonine + 0.02 L-Tryptophan + 0.53 L-Valine + 0.54 L-Arginine + 0.53 L-Aspartate + 0.07 L-Cysteine + 0.58 L-Glutamate + 0.49 L-Glutamine + 0.81 Glycine + 0.62 L-Proline + 0.59 L-Serine + 0.24 L-Tyrosine + 0.42 L-Asparagine + 0.76 L-Alanine → Biomass  (mitochondrion)

Electron transport chain CI
1. CI mitoMap NADH dehydrogenase (CI_mitoMap), EC 1.6.5.3, 1.6.5.8, 1.6.5.9
   H [mitochondrion] + 3.996 Proton Motive Force [mitochondrion] + NADH [mitochondrion] + 0.999 Ubiquinone [mitochondrion] + 0.002 Oxygen [mitochondrion] ⇌ 3.996 Proton Motive Force [cytosol] + NAD [mitochondrion] + 0.999 Ubiquinol [mitochondrion] + 0.002 O2.- [mitochondrion]
   Genes: (Ndufs7 and Ndufs8 and Ndufv2 and Ndufs3 and Ndufs2 and Ndufv1 and Ndufs1 and mt-Nd1 and mt-Nd2 and mt-Nd3 and mt-Nd4 and mt-Nd4l and mt-Nd5 and mt-Nd6 and Ndufs6 and Ndufa12 and Ndufs4 and Ndufa9 and Ndufab1 and Ndufa2 and Ndufb3 and Ndufa5 and Ndufa6 and Ndufa11 and (Ndufb11 or Ndufb11b) and Ndufs5 and Ndufb4 and Ndufa13 and Ndufb7 and Ndufa8 and Ndufb9 and Ndufb10 and Ndufb8 and Ndufc2 and Ndufb2 and Ndufa7 and Ndufa3 and Ndufb5 and Ndufb1 and Ndufc1 and Ndufa10 and (Coxfa4 or Coxfa4l2) and Ndufv3 and Ndufb6) or (ENSG000001152863 and ENSG00000110717 and ENSG00000178127 and ENSG00000213619 and ENSG00000158864 and ENSG00000167792 and ENSG00000023228 and ENSG00000198888 and ENSG00000198763 and ENSG00000198840 and ENSG00000198886 and ENSG00000212907 and ENSG00000198786 and ENSG00000198695 and ENSG00000145494 and ENSG00000184752 and ENSG00000164258 and ENSG00000139180 and ENSG00000004779 and ENSG00000131495 and ENSG00000119013 and ENSG00000128609 and ENSG00000184983 and ENSG00000174886 and ENSG00000147123 and ENSG00000168653 and ENSG00000065518 and ENSG00000186010 and ENSG00000099795 and ENSG00000119421 and ENSG00000147684 and ENSG00000140990 and ENSG00000166136 and ENSG00000151366 and ENSG00000090266 and ENSG00000267855 and ENSG00000170906 and ENSG00000136521 and ENSG00000183648 and ENSG00000109390 and ENSG00000130414 and (ENSG00000189043 or ENSG00000185633) and ENSG00000160194 and ENSG00000165264)

Electron transport chain CII
1. CII mitoMap succinate dehydrogenase (CII_mitoMap), EC 1.3.5.1
   Ubiquinone + Succinate ⇌ Ubiquinol + Fumarate  (mitochondrion)
   Genes: (Sdha and Sdhb and Sdhc) or (ENSG00000073578 and ENSG00000117118 and ENSG00000143252)

Electron transport chain CIII
1. CIII mitoMap cytochrome c reductase (CIII_mitoMap), EC 1.10.2.2
   2 Proton Motive Force [mitochondrion] + 2 Ferricytochrome c [mitochondrion] + Ubiquinol [mitochondrion] ⇌ 4 Proton Motive Force [cytosol] + Ubiquinone [mitochondrion] + 2 Ferrocytochrome c [mitochondrion]
   Genes: (mt-Cytb and Cyc1 and Cycs and Uqcrfs1 and Uqcrb and Uqcrh and Uqcrc2 and Uqcrc1 and Uqcr11 and Uqcr10 and Ttc19) or (ENSG00000198727 and ENSG00000179091 and ENSG00000172115 and ENSG00000169021 and ENSG00000156467 and ENSG00000173660 and ENSG00000140740 and ENSG00000010256 and ENSG00000127540 and ENSG00000184076 and ENSG00000011295)

Electron transport chain CIV
1. CIV mitoMap cytochrome c oxidase (CIV_mitoMap), EC 1.9.3.1
   Oxygen [mitochondrion] + 4 Ferrocytochrome c [mitochondrion] + 8 Proton Motive Force [mitochondrion] → 2 H2O [mitochondrion] + 4 Proton Motive Force [cytosol] + 4 Ferricytochrome c [mitochondrion]
   Genes: (mt-Co1 and mt-Co2 and mt-Co3 and (Cox4i1 or Cox4i2) and Cox5a and Cox5b and (Cox6a1 or Cox6a2) and (Cox6b1 or Cox6b2) and Cox6c and (Cox7a1 or Cox7a2 or Cox7a2l) and Cox7b and Cox7c and (Cox8a or Cox8c)) or (ENSG00000198804 and ENSG00000198712 and ENSG00000198938 and (ENSG00000131143 or ENSG00000131055) and ENSG00000178741 and ENSG00000135940 and (ENSG00000111775 or ENSG00000156885) and (ENSG00000126267 or ENSG00000160471) and ENSG00000164919 and (ENSG00000161281 or ENSG00000112695 or ENSG00000115944) and ENSG00000131174 and ENSG00000127184 and (ENSG00000176340 or ENSG00000187581))

Electron transport chain CV
1. CV mitoMap ATP synthase (CV_mitoMap), EC 3.6.3.14, 3.6.3.10, 3.6.3.6
   H [mitochondrion] + 2.7 Proton Motive Force [cytosol] + ADP [mitochondrion] + Orthophosphate [mitochondrion] ⇌ H2O [mitochondrion] + 2.7 Proton Motive Force [mitochondrion] + ATP [mitochondrion]
   Genes: (Atp5f1a and Atp5f1b and Atp5f1c and Atp5f1d and Atp5f1e and Atp5pb and Atp5pd and Atp5me and Atp5pf and Atp5mf and Atp5mg and Atp5po and mt-Atp6 and mt-Atp8 and (Atp5mc1 or Atp5mc2 or Atp5mc3)) or (ENSG00000152234 and ENSG00000110955 and ENSG00000165629 and ENSG00000099624 and ENSG00000124172 and ENSG00000116459 and ENSG00000167863 and ENSG00000169020 and ENSG00000154723 and ENSG00000241468 and ENSG00000167283 and ENSG00000249222 and ENSG00000241837 and ENSG00000198899 and ENSG00000228253 and (ENSG00000159199 or ENSG00000135390 or ENSG00000154518))

Reductive carboxylation
1. ACONT Citrate -> Isocitrate (ACONT), EC 4.2.1.3
   Citrate ⇌ Isocitrate  (cytosol)
   Genes: Aco1 or ENSG00000122729
2. ICDHy Isocitrate + NADP(+) -> 2-oxoglutarate + CO(2) + NADPH (ICDHy), EC 1.1.1.42
   NADP + Isocitrate ⇌ NADPH + 2-Oxoglutarate + CO2  (cytosol)
   Genes: Idh1 or ENSG00000138413

Reductive carboxylation / Acetyl-CoA production for biosynthesis
1. ACITL ATP + Citrate + CoA --> ADP + Orthophosphate + Acetyl-CoA + Oxaloacetate (ACITL), EC 2.3.3.8
   ATP + CoA + Citrate → ADP + Orthophosphate + Acetyl-CoA + Oxaloacetate  (cytosol)
   Genes: Acly or ENSG00000131473

Glycerol phosphate shuttle
1. G3PD1 sn-Glycerol 3-phosphate + NAD+ --> Glycerone phosphate + NADH + H+ (G3PD1), EC 1.1.1.8
   NAD + sn-Glycerol 3-phosphate ⇌ H + NADH + Glycerone phosphate  (cytosol)
   Genes: Gpd1 or Gpd1l or ENSG00000167588 or ENSG00000152642
2. r0205 sn-Glycerol 3-phosphate + Ubiquinone --> Glycerone phosphate + Ubiquinol (r0205), EC 1.1.5.3
   Ubiquinone [mitochondrion] + sn-Glycerol 3-phosphate [cytosol] → Glycerone phosphate [cytosol] + Ubiquinol [mitochondrion]
   Genes: Gpd2 or ENSG00000115159

FA and ketone body metabolism / Ketogenesis
1. ACACT1rm 2 Acetyl-CoA --> CoA + Acetoacetyl-CoA (ACACT1rm), EC 2.3.1.9
   2 Acetyl-CoA ⇌ CoA + Acetoacetyl-CoA  (mitochondrion)
   Genes: Acat1 or ENSG00000075239

Butanoate metabolism
1. FACOAL40im ATP + Butanoic acid + CoA --> AMP + Diphosphate + Butanoyl-CoA (FACOAL40im), EC 6.2.1.2
   ATP + CoA + Butanoic acid → AMP + Diphosphate + Butanoyl-CoA  (mitochondrion)
   Genes: Acsm3 or ENSG00000005187 or ENSG00000173124

Ketone bodies - degradation
1. BDHm (R)-3-Hydroxybutanoate + NAD+ --> Acetoacetate + NADH + H+ (BDHm), EC 1.1.1.30
   NAD + (R)-3-Hydroxybutanoate ⇌ H + NADH + Acetoacetate  (mitochondrion)
   Genes: Bdh1 or ENSG00000161267
2. OCOAT1m Succinyl-CoA + Acetoacetate --> Succinate + Acetoacetyl-CoA (OCOAT1m), EC 2.8.3.5
   Acetoacetate + Succinyl-CoA ⇌ Acetoacetyl-CoA + Succinate  (mitochondrion)
   Genes: Oxct1 or ENSG00000083720

Ketogenesis
1. HMGCOASim Acetyl-CoA + H2O + Acetoacetyl-CoA --> S)-3-Hydroxy-3-methylglutaryl-CoA + CoA (HMGCOASim), EC 2.3.3.10
   H2O + Acetyl-CoA + Acetoacetyl-CoA → H + CoA + (S)-3-Hydroxy-3-methylglutaryl-CoA  (mitochondrion)
   Genes: Hmgcs2 or ENSG00000134240 Closed in the default model.

Ketogenesis / Leucine degradation
1. HMGLm (S)-3-Hydroxy-3-methylglutaryl-CoA --> Acetyl-CoA + Acetoacetate (HMGLm), EC 4.1.3.4
   (S)-3-Hydroxy-3-methylglutaryl-CoA → Acetyl-CoA + Acetoacetate  (mitochondrion)
   Genes: Hmgcl or ENSG00000117305

Propanoate synthesis
1. MMCDm (S)-Methylmalonyl-CoA --> Propanoyl-CoA + CO2 (MMCDm), EC 4.1.1.41
   H + (S)-Methylmalonyl-CoA → CO2 + Propanoyl-CoA  (mitochondrion)
   Genes: Echdc1 or ENSG00000093144
2. RE2649M H20 + Propanoyl-CoA  -> Propanoate + CoA + H+ (RE2649M), EC 3.1.2.2
   H2O + Propanoyl-CoA ⇌ H + CoA + Propanoate  (mitochondrion)
   Genes: Acot2 or ENSG00000119673

Threonine degradation
1. THRD L L-Threonine --> 2-Oxobutanoate + Ammonia (THRD_L), EC 4.3.1.19
   L-Threonine → Ammonia + 2-Oxobutanoate  (cytosol)
   Genes: Sds or Sdsl or ENSG00000135094 or ENSG00000139410
2. r1155 2-oxobutanoate transport into mitochondrion (r1155)
   H [cytosol] + 0.18 Proton Motive Force [cytosol] + 2-Oxobutanoate [cytosol] → H [mitochondrion] + 0.18 Proton Motive Force [mitochondrion] + 2-Oxobutanoate [mitochondrion]
   Genes: unknown gene

Threonine and Methionine degradation
1. r1154 2-Oxobutanoate + CoA + NAD+ --> Propanoyl-CoA + NADH + CO2 (r1154), EC 1.2.4.4, 2.3.1.168, 1.8.1.4
   NAD + 2-Oxobutanoate + CoA → NADH + CO2 + Propanoyl-CoA  (mitochondrion)
   Genes: (Bckdha and Bckdhb and Dbt and Dld) or (ENSG00000175198 and ENSG00000114054)
2. 2HBO 2-Hydroxybutanoic acid + NAD+ --> 2-Oxobutanoate + NADH + H+ (2HBO), EC 1.1.1.27
   NAD + 2-Hydroxybutanoic acid ⇌ H + NADH + 2-Oxobutanoate  (cytosol)
   Genes: Ldhb or ENSG00000111716

Methionine and Serine degradation
1. CYSTS L-Serine + L-Homocysteine --> L-Cystathionine + H2O (CYSTS), EC 4.2.1.22
   Homocysteine + L-Serine ⇌ H2O + L-Cystathionine  (cytosol)
   Genes: Cbs or ENSG00000160200
2. CYSTGL L-Cystathionine + H2O --> L-Cysteine + Ammonia + 2-Oxobutanoate (CYSTGL), EC 4.4.1.1
   H2O + L-Cystathionine → Ammonia + 2-Oxobutanoate + L-Cysteine  (cytosol)
   Genes: Cth or ENSG00000116761

Cysteine degradation III
1. r0193 L-Cysteine + H2O --> Hydrogen sulfide + Pyruvate + Ammonia (r0193), EC 4.4.1.1
   H2O + L-Cysteine → Ammonia + H + Pyruvate + Hydrogen sulfide  (cytosol)
   Genes: Cth or ENSG00000116761

Tryptophan / Lysine Metabolism
1. 2OXOADOXm 2-Oxoadipate + CoA + NAD+ --> Glutaryl-CoA + CO2 + NADH + H+ (2OXOADOXm), EC 1.2.4.2, 2.3.1.61, 1.8.1.4
   NAD + 2-Oxoadipate + CoA → NADH + CO2 + Glutaryl-CoA  (mitochondrion)
   Genes: (Dhtkd1 and Dlst and Dld) or (ENSG00000105953 and ENSG00000119689 and ENSG00000091140)
2. r0541 Glutaryl-CoA + Q --> QH2 + Crotonoyl-CoA + CO2 (r0541), EC 1.3.8.6
   H + Glutaryl-CoA + Ubiquinone → CO2 + Crotonoyl-CoA + Ubiquinol  (mitochondrion)
   Genes: Gcdh or ENSG00000105607

Proline degradation
1. PROD2mB mitoMap Proline + Q --> (S)-1-Pyrroline-5-carboxylate + QH2 (PROD2mB_mitoMap), EC 1.5.5.2
   Ubiquinone + L-Proline → H + Ubiquinol + (S)-1-Pyrroline-5-carboxylate  (mitochondrion)
   Genes: Prodh or ENSG00000100033

Proline degradation/synthesis
1. G5SADrm L-Glutamate 5-semialdehyde --> (S)-1-Pyrroline-5-carboxylate + H2O (G5SADrm)
   L-Glutamate 5-semialdehyde ⇌ H2O + H + (S)-1-Pyrroline-5-carboxylate  (mitochondrion)
   Genes: Non-Enzymatic

Proline / ornithine degradation
1. r0074 L-Glutamate 5-semialdehyde + NAD+ + H2O --> L-Glutamate + NADH + H+ (r0074), EC 1.2.1.88
   H2O + NAD + L-Glutamate 5-semialdehyde → 2 H + NADH + L-Glutamate  (mitochondrion)
   Genes: Aldh4a1 or ENSG00000159423

Ornithine degradation
1. ORNTArm L-Ornithine + 2-Oxoglutarate --> L-Glutamate 5-semialdehyde + L-Glutamate (ORNTArm), EC 2.6.1.13
   2-Oxoglutarate + L-Ornithine ⇌ L-Glutamate + L-Glutamate 5-semialdehyde  (mitochondrion)
   Genes: Oat or ENSG00000065154

GABA shunt - transport
1. 4ABUTtm 4-aminobutanoate (GABA) mitochondrial transport (4ABUTtm)
   4-Aminobutanoate [cytosol] ⇌ 4-Aminobutanoate [mitochondrion]
   Genes: unknown gene

Glutamate degradation/synthesis
1. GLUDxm L-Glutamate + NAD+ + H2O --> 2-Oxoglutarate + NH3 + NADH + H+ (GLUDxm), EC 1.4.1.3
   H2O + NAD + L-Glutamate → Ammonia + H + NADH + 2-Oxoglutarate  (mitochondrion)
   Genes: Glud1 or ENSG00000148672 or ENSG00000182890
2. GLUDym L-Glutamate + NADP+ + H2O --> 2-Oxoglutarate + NH3 + NADPH + H+ (GLUDym), EC 1.4.1.3
   H2O + NADP + L-Glutamate → Ammonia + H + NADPH + 2-Oxoglutarate  (mitochondrion)
   Genes: Glud1 or ENSG00000148672 or ENSG00000182890

Glutamate degradation/synthesis - cytosolic
1. GLUDxi L-Glutamate + NAD+ + H2O --> 2-Oxoglutarate + NH3 + NADH + H+ (GLUDxi), EC 1.4.1.3
   H2O + NAD + L-Glutamate → Ammonia + H + NADH + 2-Oxoglutarate  (cytosol)
   Genes: Glud1 or ENSG00000148672
2. GLUDy L-Glutamate + NADP+ + H2O --> 2-Oxoglutarate + NH3 + NADPH + H+ (GLUDy), EC 1.4.1.3
   H2O + NADP + L-Glutamate → Ammonia + H + NADPH + 2-Oxoglutarate  (cytosol)
   Genes: Glud1 or ENSG00000148672

Glutamine synthesis
1. GLNS ATP + L-Glutamate + NH3 --> ADP + Orthophosphate + L-Glutamine (GLNS), EC 6.3.1.2
   Ammonia + ATP + L-Glutamate → H + ADP + Orthophosphate + L-Glutamine  (cytosol)
   Genes: Glul or ENSG00000135821

Glutamine degradation
1. GLUNm L-Glutamine + H2O --> L-Glutamate + NH3 (GLUNm), EC 3.5.1.2
   H2O + L-Glutamine → Ammonia + L-Glutamate  (mitochondrion)
   Genes: Gls or Gls2 or ENSG00000115419 or ENSG00000135423

Glutamine degradation - cytosolic
1. GLUN mitoMap L-Glutamine + H2O --> L-Glutamate + NH3 (GLUN_mitoMap), EC 3.5.1.2
   H2O + L-Glutamine → Ammonia + L-Glutamate  (cytosol)
   Genes: Gls or Cad or ENSG00000115419 or ENSG00000084774

Serine degradation
1. r0060 L-Serine --> Pyruvate + Ammonia (r0060), EC 4.3.1.17, 4.3.1.19
   L-Serine → Ammonia + Pyruvate  (cytosol)
   Genes: Sds or Srr or Sdsl or ENSG00000135094 or ENSG00000167720 or ENSG00000139410

Citrulline biosynthesis
1. CBPSam 2 ATP + Ammonia + HCO3 --> 2 ADP + Orthophosphate + Carbamoyl phosphate (CBPSam), EC 6.3.4.16
   Ammonia + 2 ATP + HCO3- → 2 H + 2 ADP + Orthophosphate + Carbamoyl phosphate  (mitochondrion)
   Genes: Cps1 or ENSG00000021826
2. OCBTm Carbamoyl phosphate + L-Ornithine --> Orthophosphate + L-Citrulline (OCBTm), EC 2.1.3.3
   L-Ornithine + Carbamoyl phosphate → H + Orthophosphate + L-Citrulline  (mitochondrion)
   Genes: Otc or ENSG00000036473

NOS Signalling
1. NOS1 L-Arginine + Oxygen + NADPH + H+ --> N-(omega)-Hydroxyarginine + NADP+ + H2O (NOS1), EC 1.14.13.39
   Oxygen + H + NADPH + L-Arginine → H2O + NADP + N(omega)-Hydroxyarginine  (cytosol)
   Genes: Nos2 or ENSG00000007171
2. NOS2 NADPH + 2 N-(omega)-Hydroxyarginine + 2 Oxygen + H+ --> NADP+ + 2 Nitric oxide + 2 L-Citrulline + 2 H2O (NOS2), EC 1.14.13.39
   Oxygen + NADPH + N(omega)-Hydroxyarginine → H2O + H + NADP + L-Citrulline + Nitric oxide  (cytosol)
   Genes: Nos2 or ENSG00000007171

Glutathione degradation
1. r0129 Glutathione + H2O --> Cys-Gly + L-Glutamate (r0129), EC 3.4.19.13
   H2O + Glutathione → L-Glutamate + Cys-Gly  (cytosol)
   Genes: Ggt6 or Ggt7 or ENSG00000167741 or ENSG00000131067
2. AMPTASECG Cys-Gly + H2O --> L-Cysteine + Glycine (AMPTASECG), EC 3.4.11.2
   H2O + Cys-Gly → Glycine + L-Cysteine  (cytosol)
   Genes: Anpep or ENSG00000166825

Glutathione synthesis
1. GLUCYS ATP + L-Glutamate + L-Cysteine --> ADP + Orthophosphate + gamma-L-Glutamyl-L-cysteine (GLUCYS), EC 6.3.2.2
   ATP + L-Glutamate + L-Cysteine → H + ADP + Orthophosphate + gamma-L-Glutamyl-L-cysteine  (cytosol)
   Genes: Gclc or ENSG00000001084
2. GTHS ATP + gamma-L-Glutamyl-L-cysteine + Glycine --> ADP + Orthophosphate + Glutathione (GTHS), EC 6.3.2.3
   ATP + Glycine + gamma-L-Glutamyl-L-cysteine → H + ADP + Orthophosphate + Glutathione  (cytosol)
   Genes: Gss or ENSG00000100983

Phenylalanine degradation
1. r0399 Tetrahydrobiopterin + L-Phenylalanine + Oxygen --> Dihydrobiopterin + L-Tyrosine + H2O (r0399), EC 1.14.16.1
   Oxygen + Tetrahydrobiopterin + L-Phenylalanine → H2O + Dihydrobiopterin + L-Tyrosine  (cytosol)
   Genes: Pah or ENSG00000171759
2. DHPR Dihydrobiopterin + NADH + H+ --> Tetrahydrobiopterin + NAD+ (DHPR), EC 1.5.1.34
   H + NADH + Dihydrobiopterin ⇌ NAD + Tetrahydrobiopterin  (cytosol)
   Genes: Qdpr or ENSG00000151552

Asparagine synthesis
1. ASNS1 ATP + L-Aspartate + L-Glutamine + H2O --> AMP + Diphosphate + L-Asparagine + L-Glutamate (ASNS1), EC 6.3.5.4
   H2O + ATP + L-Aspartate + L-Glutamine → H + L-Glutamate + AMP + Diphosphate + L-Asparagine  (cytosol)
   Genes: Asns or ENSG00000070669

Asparagine degradation
1. r0127 L-Asparagine + H2O --> L-Aspartate + Ammonia (r0127), EC 3.5.1.1
   H2O + L-Asparagine → Ammonia + L-Aspartate  (cytosol)
   Genes: Aspg or ENSG00000166183

Beta-alanine synthesis
1. ASP1DC L-Aspartate --> beta-Alanine + CO2 (ASP1DC), EC 4.1.1.11
   H + L-Aspartate → CO2 + beta-Alanine  (cytosol)
   Genes: Gadl1 or ENSG00000144644 Closed in the default model.

Creatine ATP buffer
1. CKc ATP + Creatine --> ADP + Phosphocreatine (CKc), EC 2.7.3.2
   ATP + Creatine ⇌ ADP + Phosphocreatine  (cytosol)
   Genes: Ckb or Ckm or ENSG00000166165 or ENSG00000104879
2. CK ATP + Creatine --> ADP + Phosphocreatine (CK), EC 2.7.3.2
   ATP + Creatine ⇌ ADP + Phosphocreatine  (mitochondrion)
   Genes: Ckmt2 or ENSG00000131730

Acetate production
1. ACOAHi Acetyl-CoA + H2O --> CoA + Acetate (ACOAHi), EC 3.1.2.1
   H2O + Acetyl-CoA → H + CoA + Acetate  (cytosol)
   Genes: Acot12 or ENSG00000172497